NT5007 (franciscozorrilla/melanie_screen_GEMs): Lipopolysaccharide Biosynthesis / Recycling
Organism: an organism or community that the file does not name
14 reactions and 3 genes.
The model file names no subsystems; reactions are grouped by the subsystem or pathway that their identifiers have in BiGG, VMH, KEGG or MetaCyc, so a group may be only a fragment of its pathway.

- D-Arabinose 5-phosphate + H2O + Phosphoenolpyruvate -> 3-Deoxy-D-manno-octulosonate 8-phosphate + Phosphate in the cytosol. 3-deoxy -D-manno-octulosonic -acid 8-phosphate synthase (EC 2.5.1.55), no gene assigned.
- H2O + 3-Deoxy-D-manno-octulosonate 8-phosphate -> 3-Deoxy-D-manno-2-octulosonate + Phosphate in the cytosol. 3-deoxy-manno-octulosonate-8-phosphatase (EC 3.1.3.45), no gene assigned.
- (R)-3-Hydroxytetradecanoyl-[acyl-carrier protein] + UDP-N-acetyl-D-glucosamine <-> Acyl carrier protein + UDP-3-O-(3-hydroxytetradecanoyl)-N-acetylglucosamine in the cytosol. UDP-N-acetylglucosamine acyltransferase (EC 2.3.1.129), no gene assigned.
- H2O + UDP-3-O-(3-hydroxytetradecanoyl)-N-acetylglucosamine -> Acetate + UDP-3-O-(3-hydroxytetradecanoyl)-D-glucosamine in the cytosol. UDP-3-O-acetylglucosamine deacetylase (EC 3.5.1.108), no gene assigned.
- (R)-3-Hydroxytetradecanoyl-[acyl-carrier protein] + UDP-3-O-(3-hydroxytetradecanoyl)-D-glucosamine -> Acyl carrier protein + H+ + UDP-2,3-bis(3-hydroxytetradecanoyl)glucosamine in the cytosol. UDP-3-O-(3-hydroxymyristoyl)glucosamine acyltransferase (EC 2.3.1.191), no gene assigned.
- 2,3-Bis(3-hydroxytetradecanoyl)-beta-D-glucosaminyl 1-phosphate + UDP-2,3-bis(3-hydroxytetradecanoyl)glucosamine -> H+ + Lipid A Disaccharide + UDP in the cytosol. Lipid A disaccaride synthase (EC 2.4.1.182), no gene assigned.
- ATP + Lipid A Disaccharide -> ADP + H+ + 2,3,2'3'-Tetrakis(beta-hydroxymyristoyl)-D-glucosaminyl-1,6-beta-D-glucosamine 1,4'-bisphosphate in the cytosol. Tetraacyldisaccharide 4'kinase (EC 2.7.1.130), no gene assigned.
- CMP-3-deoxy-D-manno-octulosonate + 2,3,2'3'-Tetrakis(beta-hydroxymyristoyl)-D-glucosaminyl-1,6-beta-D-glucosamine 1,4'-bisphosphate -> CMP + H+ + KDO-lipid IV(A) in the cytosol. 3-deoxy-D-manno-octulosonic acid transferase (EC 2.4.99.12), no gene assigned.
- CMP-3-deoxy-D-manno-octulosonate + KDO-lipid IV(A) -> CMP + H+ + KDO(2)-lipid IV(A) in the cytosol. 3-deoxy-D-manno-octulosonic acid transferase (EC 2.4.99.13), no gene assigned.
- Cis-hexadec-9-enoyl-[acyl-carrier protein] (n-C16:1) + KDO(2)-lipid IV(A) -> Acyl carrier protein + KDO(2)-lipid IV(A) with palmitoleoyl in the cytosol. Endotoxin Synthesis (palmitoleoyl ACP), no gene assigned.
- KDO(2)-lipid IV(A) with palmitoleoyl + Myristoyl-ACP (n-C14:0ACP) -> Acyl carrier protein + Cold adapted KDO(2)-lipid (A) in the cytosol. Endotoxin Synthesis (myristoyl transferase), no gene assigned.
- ATP [cytosol] + H2O [cytosol] + Cold adapted KDO(2)-lipid (A) [cytosol] -> ADP [cytosol] + H+ [cytosol] + Phosphate [cytosol] + Cold adapted KDO(2)-lipid (A) [periplasm]. Lipid (cold) A transport via ABC system (periplasm), encoded by NZ_WBOA01000001_1_1022 or NZ_WBOA01000003_1_60.
- ATP [cytosol] + H2O [cytosol] + Cold adapted KDO(2)-lipid (A) [periplasm] -> ADP [cytosol] + H+ [cytosol] + Phosphate [cytosol] + Cold adapted KDO(2)-lipid (A) [extracellular space]. Cold lipid A transport via ABC system (periplasm to extracellular), encoded by NZ_WBOA01000003_1_65.
- H2O + UDP-2,3-bis(3-hydroxytetradecanoyl)glucosamine -> 2 H+ + 2,3-Bis(3-hydroxytetradecanoyl)-beta-D-glucosaminyl 1-phosphate + UMP in the cytosol. UDP-sugar hydrolase (EC 3.6.1.54), no gene assigned.